Hyphomicrobium-nitrativorans (paromita98/RECONSTRUCTION-OF-GENOME-SCALE-METABOLIC-MODEL): L-lysine biosynthesis IV
Organism: Hyphomicrobium nitrativorans
14 reactions and 3 genes.

- H+ + CoA + Homocitrate <=> H2O + 2-Oxoglutarate + Acetyl-CoA in the cytosol. acetyl-CoA:2-oxoglutarate C-acetyltransferase (thioester-hydrolysing, carboxymethyl forming) (EC 2.3.3.14, 4.1.3.21), no gene assigned.
- H2O + NAD + Saccharopine <=> H+ + NADH + 2-Oxoglutarate + L-Lysine in the cytosol. N6-(L-1,3-Dicarboxypropyl)-L-lysine:NAD+ oxidoreductase (L-lysine-forming) (EC 1.5.1.7), encoded by NC_022997_1_3340150_3341307.
- 2-Oxoglutarate + L-2-Aminoadipate <=> L-Glutamate + 2-Oxoadipate in the cytosol. L-2-Aminoadipate:2-oxoglutarate aminotransferase (EC 2.6.1.39), encoded by NC_022997_1_1912872_1914077.
- H2O + NADP + Saccharopine <=> H+ + L-Glutamate + NADPH + 2-Aminoadipate 6-semialdehyde in the cytosol. N6-(L-1,3-Dicarboxypropyl)-L-lysine:NADP+ oxidoreductase (EC 1.5.1.10), encoded by NC_022997_1_3340558_3341310.
- NAD + Isocitrate => CO2 + NADH + 2-Oxoglutarate in the cytosol. Isocitrate:NAD+ oxidoreductase (decarboxylating) (EC 1.1.1.87, 1.1.1.286), no gene assigned.
- NAD + Homoisocitrate => CO2 + NADH + 2-Oxoadipate in the cytosol. (1R,2S)-1-hydroxybutane-1,2,4-tricarboxylate:NAD+ oxidoreductase (decarboxylating) (EC 1.1.1.87, 1.1.1.286), no gene assigned.
- Homocitrate <=> H2O + cis-Homoaconitate in the cytosol. 2-Hydroxybutane-1,2,4-tricarboxylate hydro-lyase (EC 4.2.1.114), no gene assigned.
- Homoisocitrate <=> H2O + cis-Homoaconitate in the cytosol. Homoisocitrate hydro-lyase (EC 4.2.1.36), no gene assigned.
- (R)-(homo)2citrate <=> H2O + cis-(homo)2aconitate in the cytosol. (R)-(homo)2citrate dehydratase (EC 4.2.1.114), no gene assigned.
- H2O + cis-(homo)2aconitate <=> (-)threo-iso(homo)2citrate in the cytosol. cis-(homo)2aconitate hydrolase (EC 4.2.1.114), no gene assigned.
- (R)-(homo)3citrate <=> H2O + cis-(homo)3aconitate in the cytosol. (R)-(homo)3citrate dehydratase (EC 4.2.1.114), no gene assigned.
- H2O + cis-(homo)3aconitate <=> (-)threo-iso(homo)3citrate in the cytosol. cis-(homo)3aconitate hydrolase (EC 4.2.1.114), no gene assigned.
- NAD + D-threo-Isocitric acid => CO2 + NADH + 2-Oxoglutarate in the cytosol. Isocitrate:NAD+ oxidoreductase (decarboxylating) (EC 1.1.1.87, 1.1.1.286), no gene assigned.
- NAD + D-erythro-Isocitric acid => CO2 + NADH + 2-Oxoglutarate in the cytosol. Isocitrate:NAD+ oxidoreductase (decarboxylating) (EC 1.1.1.87, 1.1.1.286), no gene assigned.

Genes: NC_022997_1_3340150_3341307, NC_022997_1_1912872_1914077, NC_022997_1_3340558_3341310